One subsystem of AGORA2 Fusobacterium gonidiaformans ATCC 25563, a genome-scale metabolic model of Fusobacterium gonidiaformans ATCC 25563, version 2.01: 8 reactions and 7 genes.

1. dCMP deaminase irreversible
   dCMP + H2O + H+ -> dUMP + Ammonium  (cytosol)
   Genes: 469615.3.peg.1308

2. Deoxycytidine Deaminase, EC 3.5.4.5
   Deoxycytidine + H2O + H+ -> Deoxyuridine + Ammonium  (cytosol)
   Genes: 469615.3.peg.511
   Rhea 13436; KEGG R02485; MetaNetX MNXR97207

3. NAD dependent dihydoorotic acid dehydrogenase
   (S)-dihydroorotate + NAD+ -> H+ + NADH + Orotate  (cytosol)
   Genes: 469615.3.703_10.peg or 469615.3.704_11.peg

4. DUTP Diphosphatase, EC 3.6.1.-, 3.6.1.23, 3.6.1.9
   dUTP + H2O -> dUMP + H+ + Diphosphate  (cytosol)
   Genes: 469615.3.peg.954
   Rhea 10251; KEGG R02100; MetaNetX MNXR97822

5. P1,P4-Bis(5-nucleosyl)-tetraphosphate nucleotidohydrolase, EC 3.6.1.17
   H2O + P1,P4-Bis(5-uridyl) tetraphosphate; UppppU <-> 2 H+ + UMP + UTP  (cytosol)
   Genes: 469615.3.peg.1121
   MetaNetX MNXR73713

6. Cytidine Deaminase, EC 3.5.4.5
   Cytidine + H2O + H+ -> Ammonium + Uridine  (cytosol)
   Genes: 469615.3.peg.511
   Rhea 16072; KEGG R01878; MetaNetX MNXR97039

7. Pyrimidine-Nucleoside Phosphorylase (Uracil), EC 2.4.2.2, 2.4.2.3
   phosphate + Uridine <-> alpha-D-Ribose 1-phosphate + uracil  (cytosol)
   Genes: 469615.3.peg.1055
   Rhea 24391; KEGG R01876; MetaNetX MNXR103377

8. pyrimidine nucleoside phosphorylase cytosine, EC 2.4.2.2
   cytosine + alpha-D-Ribose 1-phosphate <-> Cytidine + phosphate  (cytosol)
   Genes: 469615.3.peg.1055
   MetaNetX MNXR4547

Genes: 469615.3.peg.511, 469615.3.peg.1308, 469615.3.703_10.peg, 469615.3.704_11.peg, 469615.3.peg.954, 469615.3.peg.1055, 469615.3.peg.1121

Subsystem: Pyrimidine catabolism